One subsystem of TBepi3475 (joshamilton/Hamilton_acI_2017), a genome-scale metabolic model of an organism or community that the file does not name: 25 reactions and 6 genes.
The model file names no subsystems; reactions are grouped by the subsystem or pathway that their identifiers have in BiGG, VMH, KEGG or MetaCyc, so a group may be only a fragment of its pathway.

- (2E)-Hexadecenoyl-[acp] -> hexadecanoyl-acp in the cytosol. Hexadecanoyl-[acyl-carrier protein]:malonyl-CoA (EC 1.3.1.9, 2.3.1.86), encoded by TBepi3475_CDS_946.
- hexadecanoyl-acp <-> Palmitoyl-CoA + ACP in the cytosol. hexadecanoyl-ACP:[acyl-carrier-protein] transferase, encoded by TBepi3475_CDS_1237.
- Malonyl-CoA + ACP <-> Malonyl-acyl-carrierprotein- in the cytosol. malonyl-ACP:[acyl-carrier-protein] transferase (EC 2.3.1.39, 2.3.1.85, 2.3.1.86), encoded by TBepi3475_CDS_1237.
- Butyryl-ACP + Malonyl-acyl-carrierprotein- -> 3-Oxohexanoyl-[acp] + ACP in the cytosol. butyryl-[acyl-carrier protein]:malonyl-[acyl-carrier-protein] (EC 2.3.1.179, 2.3.1.180, 2.3.1.41), encoded by TBepi3475_CDS_1238 and TBepi3475_CDS_1240.
- D-3-Hydroxyhexanoyl-[acp] <-> 3-Oxohexanoyl-[acp] in the cytosol. (3R)-3-Hydroxyhexanoyl-[acyl-carrier-protein]:NADP+ oxidoreductase (EC 1.1.1.100, 2.3.1.85, 2.3.1.86), encoded by TBepi3475_CDS_945.
- ACP <-> Acetyl-ACP in the cytosol. acetyl-CoA:[acyl-carrier-protein] S-acetyltransferase (EC 2.3.1.179, 2.3.1.180, 2.3.1.38), encoded by TBepi3475_CDS_1238 and TBepi3475_CDS_1240.
- Malonyl-acyl-carrierprotein- + Acetyl-ACP -> Acetoacetyl-ACP + ACP in the cytosol. Acyl-[acyl-carrier-protein]:malonyl-[acyl-carrier-protein] (EC 2.3.1.179, 2.3.1.180, 2.3.1.41), encoded by TBepi3475_CDS_1238 and TBepi3475_CDS_1240.
- (R)-3-Hydroxybutanoyl-[acyl-carrier protein] <-> Acetoacetyl-ACP in the cytosol. (3R)-3-Hydroxybutanoyl-[acyl-carrier protein]:NADP+ oxidoreductase (EC 1.1.1.100, 2.3.1.85, 2.3.1.86), encoded by TBepi3475_CDS_945.
- Hexanoyl-ACP + Malonyl-acyl-carrierprotein- -> 3-oxooctanoyl-acp + ACP in the cytosol. hexanoyl-[acyl-carrier protein]:malonyl-[acyl-carrier-protein] (EC 2.3.1.179, 2.3.1.180, 2.3.1.41), encoded by TBepi3475_CDS_1238 and TBepi3475_CDS_1240.
- (R)-3-Hydroxyoctanoyl-[acyl-carrier protein] <-> 3-oxooctanoyl-acp in the cytosol. (3R)-3-Hydroxyoctanoyl-[acyl-carrier-protein]:NADP+ oxidoreductase (EC 1.1.1.100, 2.3.1.85, 2.3.1.86), encoded by TBepi3475_CDS_945.
- Dodecanoyl-ACP + Malonyl-acyl-carrierprotein- -> 3-oxotetradecanoyl-acp + ACP in the cytosol. dodecanoyl-[acyl-carrier-protein]:malonyl-[acyl-carrier-protein] (EC 2.3.1.179, 2.3.1.180, 2.3.1.41), encoded by TBepi3475_CDS_1238 and TBepi3475_CDS_1240.
- HMA <-> 3-oxotetradecanoyl-acp in the cytosol. (3R)-3-Hydroxytetradecanoyl-[acyl-carrier-protein]:NADP+ (EC 1.1.1.100, 2.3.1.85, 2.3.1.86), encoded by TBepi3475_CDS_945.
- Decanoyl-ACP + Malonyl-acyl-carrierprotein- -> 3-oxododecanoyl-acp + ACP in the cytosol. Decanoyl-[acyl-carrier protein]:malonyl-[acyl-carrier-protein] (EC 2.3.1.179, 2.3.1.180, 2.3.1.41), encoded by TBepi3475_CDS_1238 and TBepi3475_CDS_1240.
- D-3-Hydroxydodecanoyl-[acp] <-> 3-oxododecanoyl-acp in the cytosol. (3R)-3-Hydroxydodecanoyl-[acyl-carrier-protein]:NADP+ oxidoreductase (EC 1.1.1.100, 2.3.1.85, 2.3.1.86), encoded by TBepi3475_CDS_945.
- Myristoyl-ACP + Malonyl-acyl-carrierprotein- -> 3-oxohexadecanoyl-acp + ACP in the cytosol. Tetradecanoyl-[acyl-carrier protein]:malonyl-[acyl-carrier-protein] (EC 2.3.1.179, 2.3.1.180, 2.3.1.41), encoded by TBepi3475_CDS_1238 and TBepi3475_CDS_1240.
- R-3-hydroxypalmitoyl-acyl-carrierprotein- <-> 3-oxohexadecanoyl-acp in the cytosol. (3R)-3-Hydroxypalmitoyl-[acyl-carrier-protein]:NADP+ oxidoreductase (EC 1.1.1.100, 2.3.1.85, 2.3.1.86), encoded by TBepi3475_CDS_945.
- Octanoyl-ACP + Malonyl-acyl-carrierprotein- -> 3-oxodecanoyl-acp + ACP in the cytosol. Octanoyl-[acyl-carrier protein]:malonyl-[acyl-carrier-protein] (EC 2.3.1.179, 2.3.1.180, 2.3.1.41), encoded by TBepi3475_CDS_1238 and TBepi3475_CDS_1240.
- (R)-3-Hydroxydecanoyl-[acyl-carrier protein] <-> 3-oxodecanoyl-acp in the cytosol. (3R)-3-Hydroxydecanoyl-[acyl-carrier-protein]:NADP+ oxidoreductase (EC 1.1.1.100, 2.3.1.85, 2.3.1.86), encoded by TBepi3475_CDS_945.
- (2E)-Dodecenoyl-[acp] -> Dodecanoyl-ACP in the cytosol. Dodecanoyl-[acyl-carrier protein]:malonyl-CoA (EC 1.3.1.9, 2.3.1.86), encoded by TBepi3475_CDS_946.
- But-2-enoyl-[acyl-carrier protein] -> Butyryl-ACP in the cytosol. Butyryl-[acyl-carrier protein]:malonyl-CoA (EC 1.3.1.9, 2.3.1.86), encoded by TBepi3475_CDS_946.
- (2E)-Octenoyl-[acp] -> Octanoyl-ACP in the cytosol. Octanoyl-[acyl-carrier protein]:malonyl-CoA (EC 1.3.1.9, 2.3.1.86), encoded by TBepi3475_CDS_946.
- (2E)-Tetradecenoyl-[acp] -> Myristoyl-ACP in the cytosol. Tetradecanoyl-[acyl-carrier protein]:malonyl-CoA (EC 1.3.1.9, 2.3.1.86), encoded by TBepi3475_CDS_946.
- (2E)-Hexenoyl-[acp] -> Hexanoyl-ACP in the cytosol. Hexanoyl-[acyl-carrier protein]:malonyl-CoA (EC 1.3.1.9, 2.3.1.86), encoded by TBepi3475_CDS_946.
- Palmitate -> Palmitoyl-CoA in the cytosol. Palmitate:CoA ligase (AMP-forming) (EC 6.2.1.3), encoded by TBepi3475_CDS_1698.
- (2E)-Decenoyl-[acp] -> Decanoyl-ACP in the cytosol. Decanoyl-[acyl-carrier protein]:malonyl-CoA (EC 1.3.1.9, 2.3.1.86), encoded by TBepi3475_CDS_946.

Genes: TBepi3475_CDS_946, TBepi3475_CDS_945, TBepi3475_CDS_1238, TBepi3475_CDS_1240, TBepi3475_CDS_1237, TBepi3475_CDS_1698

Subsystem: Fatty acid biosynthesis